One subsystem of 28189.7 (emmamglass/PATHGENN), a genome-scale metabolic model of Capnocytophaga cynodegmi: 9 reactions and 6 genes.
The model file names no subsystems; reactions are grouped by the subsystem or pathway that their identifiers have in BiGG, VMH, KEGG or MetaCyc, so a group may be only a fragment of its pathway.
The model names genes by KEGG entries, such as ccyn:CGC48_07960. These are probably homologs, not this organism's own genes.

1. Acetolactate Synthase, EC 2.2.1.6
   Pyruvate + H+ + 2-Oxobutyrate <-> CO2 + 2-Aceto-2-hydroxybutanoate  (cytosol)
   Genes: ccyn:CGC48_07960 or ccyn:CGC48_07965 or rub:GBA63_11955

2. (S)-2-Aceto-2-hydroxybutanoate:NADP+ oxidoreductase (isomerizing), EC 1.1.1.86, 5.4.99.3
   2-Aceto-2-hydroxybutanoate <-> (R)-3-Hydroxy-3-methyl-2-oxopentanoate  (cytosol)
   Genes: ccyn:CGC48_07955

3. (R)-2,3-Dihydroxy-3-methylpentanoate:NADP+ oxidoreductase, EC 1.1.1.86
   NADP + 2,3-Dihydroxy-3-methylvalerate <-> NADPH + H+ + (R)-3-Hydroxy-3-methyl-2-oxopentanoate  (cytosol)
   Genes: ccyn:CGC48_07955

4. (S)-2-acetolactate pyruvate-lyase (carboxylating), EC 2.2.1.6, 4.1.3.18
   2 Pyruvate + H+ -> CO2 + (2S)-2-hydroxy-2-methyl-3-oxobutanoate  (cytosol)
   Genes: ccyn:CGC48_07960 or ccyn:CGC48_07965 or rub:GBA63_11955

5. (R)-2,3-Dihydroxy-3-methylbutanoate:NADP+ oxidoreductase (isomerizing), EC 1.1.1.86
   NADPH + H+ + (2S)-2-hydroxy-2-methyl-3-oxobutanoate <-> NADP + (2R)-2,3-dihydroxy-3-methylbutanoate  (cytosol)
   Genes: ccyn:CGC48_07955

6. (R)-2,3-Dihydroxy-3-methylbutanoate hydro-lyase, EC 4.2.1.9
   (2R)-2,3-dihydroxy-3-methylbutanoate -> H2O + 3-Methyl-2-oxobutanoate  (cytosol)
   Genes: caph:CGC49_01350 or ccm:Ccan_06030

7. (S)-2-Acetolactate methylmutase, EC 1.1.1.86, 5.4.99.3
   (2S)-2-hydroxy-2-methyl-3-oxobutanoate <-> 2-Oxo-3-hydroxyisovalerate  (cytosol)
   Genes: ccyn:CGC48_07955

8. (R)-2,3-Dihydroxy-3-methylbutanoate:NADP+ oxidoreductase, EC 1.1.1.86
   NADP + 2,3-Dihydroxy-isovalerate <-> NADPH + H+ + 2-Oxo-3-hydroxyisovalerate  (cytosol)
   Genes: ccyn:CGC48_07955

9. Dihydroxy-Acid Dehydratase, EC 4.2.1.9
   2,3-Dihydroxy-3-methylvalerate -> H2O + 3MOP  (cytosol)
   Genes: caph:CGC49_01350 or ccm:Ccan_06030

Genes: ccyn:CGC48_07960, ccyn:CGC48_07965, rub:GBA63_11955, caph:CGC49_01350, ccm:Ccan_06030, ccyn:CGC48_07955

Subsystem: Valine, leucine and isoleucine biosynthesis